One subsystem of HOT1A3_Majority_nogap_model_SEED_model (wosnat/HOT1A3-model), a genome-scale metabolic model of an organism or community that the file does not name: 3 reactions and 4 genes.
The model file names no subsystems; reactions are grouped by the subsystem or pathway that their identifiers have in BiGG, VMH, KEGG or MetaCyc, so a group may be only a fragment of its pathway.

1. 3 Hydroxybutanoate NAD plus oxidoreductase, EC 1.1.1.30
   NAD + (R)-3-Hydroxybutanoate <-> NADH + H+ + Acetoacetate  (cytosol_0)
   Genes: ACZ81_RS07005

2. succinyl CoA acetoacetate CoA transferase, EC 2.8.3.5
   Succinyl-CoA + Acetoacetate <-> Succinate + Acetoacetyl-CoA  (cytosol_0)
   Genes: ACZ81_RS10090 or ACZ81_RS10085

3. S 3 hydroxy 3 methylglutaryl CoA acetoacetate lyase acetyl CoA forming, EC 4.1.3.4
   HMG-CoA <-> Acetyl-CoA + Acetoacetate  (cytosol_0)
   Genes: ACZ81_RS08250

Genes: ACZ81_RS10090, ACZ81_RS10085, ACZ81_RS07005, ACZ81_RS08250

Subsystem: Synthesis and degradation of ketone bodies